One subsystem of AGORA2 Escherichia coli P0301867 11, a genome-scale metabolic model of Escherichia coli P0301867 11, version 2.01: 189 reactions and 27 genes (part 2 of 2).

- CDP-1,2-dianteisoheptadecanoylglycerol (14-methyl-hexadecanoyl, anteiso-C17) + Glycerol 3-phosphate → CMP + H+ + Phosphatidylglycerophosphate (14-methyl-hexadecanoyl, anteiso-C17) in the cytosol. anteisoheptadecanoyl-CDPdiacylglycerolsn-glycerol-3-phosphate 3-phosphatidyltransferase (EC 2.7.8.5), encoded by ECP030186711_RS10845 or ECP030186711_RS08165. MetaNetX MNXR28717.
- H2O + Phosphatidylglycerophosphate (14-methyl-hexadecanoyl, anteiso-C17) → Phosphatidylglycerol (14-methyl-hexadecanoyl, anteiso-C17) + phosphate in the cytosol. anteisoheptadecanoyl-Phosphatidylglycerophosphate phosphohydrolase (EC 3.1.3.27), encoded by ECP030186711_RS02775 or ECP030186711_RS07645. MetaNetX MNXR28723.
- CDP-1,2-dianteisoheptadecanoylglycerol (14-methyl-hexadecanoyl, anteiso-C17) + L-serine → CMP + H+ + Phosphatidylserine (14-methyl-hexadecanoyl, anteiso-C17) in the cytosol. anteisoheptadecanoyl-CDPdiacylglycerol-serine O-phosphatidyltransferase (EC 2.7.8.8), encoded by ECP030186711_RS14310. MetaNetX MNXR28684.
- H+ + Phosphatidylserine (14-methyl-hexadecanoyl, anteiso-C17) → CO2 + Phosphatidylethanolamine (14-methyl-hexadecanoyl, anteiso-C17) in the cytosol. anteisoheptadecanoyl-phosphatidylserine decarboxylase (EC 4.1.1.65), encoded by ECP030186711_RS23550. MetaNetX MNXR28690.
- Glycerol 3-phosphate + H+ + fa1coa,Iso-C14:0 CoA Isotetradecanoyl-CoA → 1-isotetradecanoyl-sn-glycerol 3-phosphate (12-methyl-tridecanoyl, iso-C14) + CoA in the cytosol. isotetradecanoyl-glycerol-3-phosphate O-acyltransferase (EC 2.3.1.15), encoded by ECP030186711_RS22850 or (ECP030186711_RS17335 and ECP030186711_RS06590). MetaNetX MNXR28664.
- 1-isotetradecanoyl-sn-glycerol 3-phosphate (12-methyl-tridecanoyl, iso-C14) + fa1coa,Iso-C14:0 CoA Isotetradecanoyl-CoA → CoA + H+ + 1,2-diisotetradecanoyl-sn-glycerol 3-phosphate (12-methyl-tridecanoyl, iso-C14) in the cytosol. isotetradecanoyl-1-acylglycerol-3-phosphate O-acyltransferase (EC 2.3.1.51), encoded by ECP030186711_RS17110. MetaNetX MNXR28673.
- CTP + H+ + 1,2-diisotetradecanoyl-sn-glycerol 3-phosphate (12-methyl-tridecanoyl, iso-C14) → CDP-1,2-diisotetradecanoylglycerol (12-methyl-tridecanoyl, iso-C14) + Diphosphate in the cytosol. isotetradecanoyl-phosphatidate cytidylyltransferase (EC 2.7.7.41), encoded by ECP030186711_RS08170 or ECP030186711_RS01215. MetaNetX MNXR80503.
- CDP-1,2-diisotetradecanoylglycerol (12-methyl-tridecanoyl, iso-C14) + Glycerol 3-phosphate → CMP + H+ + Phosphatidylglycerophosphate (12-methyltridecanoyl, iso-C14) in the cytosol. isotetradecanoyl-CDPdiacylglycerolsn-glycerol-3-phosphate 3-phosphatidyltransferase (EC 2.7.8.5), encoded by ECP030186711_RS10845 or ECP030186711_RS08165. MetaNetX MNXR28718.
- H2O + Phosphatidylglycerophosphate (12-methyltridecanoyl, iso-C14) → Phosphatidylglycerol (12-methyltridecanoyl, iso-C14) + phosphate in the cytosol. isotetradecanoyl-Phosphatidylglycerophosphate phosphohydrolase (EC 3.1.3.27), encoded by ECP030186711_RS02775 or ECP030186711_RS07645. MetaNetX MNXR28724.
- CDP-1,2-diisotetradecanoylglycerol (12-methyl-tridecanoyl, iso-C14) + L-serine → CMP + H+ + Phosphatidylserine (12-methyl-tridecanoyl, iso-C14) in the cytosol. isotetradecanoyl-CDPdiacylglycerol-serine O-phosphatidyltransferase (EC 2.7.8.8), encoded by ECP030186711_RS14310. MetaNetX MNXR28685.
- H+ + Phosphatidylserine (12-methyl-tridecanoyl, iso-C14) → CO2 + Phosphatidylethanolamine (12-methyl-tridecanoyl, iso-C14) in the cytosol. isotetradecanoyl-phosphatidylserine decarboxylase (EC 4.1.1.65), encoded by ECP030186711_RS23550. MetaNetX MNXR28691.
- Glycerol 3-phosphate + H+ + fa3coa,Iso-C15:0 CoA Isopentadecanoyl-CoA → 1-isopentadecanoyl-sn-glycerol 3-phosphate (13-methyl-tetradecanoyl, iso-C15) + CoA in the cytosol. isopentadecanoyl-glycerol-3-phosphate O-acyltransferase (EC 2.3.1.15), encoded by ECP030186711_RS22850 or (ECP030186711_RS06590 and ECP030186711_RS17335). MetaNetX MNXR28665.
- 1-isopentadecanoyl-sn-glycerol 3-phosphate (13-methyl-tetradecanoyl, iso-C15) + fa3coa,Iso-C15:0 CoA Isopentadecanoyl-CoA → CoA + H+ + 1,2-diisopentadecanoyl-sn-glycerol 3-phosphate (13-methyl-tetradecanoyl, iso-C15) in the cytosol. isopentadecanoyl-1-acylglycerol-3-phosphate O-acyltransferase (EC 2.3.1.51), encoded by ECP030186711_RS17110. MetaNetX MNXR28674.
- CTP + H+ + 1,2-diisopentadecanoyl-sn-glycerol 3-phosphate (13-methyl-tetradecanoyl, iso-C15) → CDP-1,2-diisopentadecanoylglycerol (13-methyl-tetradecanoyl, iso-C15) + Diphosphate in the cytosol. isopentadecanoyl-phosphatidate cytidylyltransferase (EC 2.7.7.41), encoded by ECP030186711_RS01215 or ECP030186711_RS08170. MetaNetX MNXR80504.
- CDP-1,2-diisopentadecanoylglycerol (13-methyl-tetradecanoyl, iso-C15) + Glycerol 3-phosphate → CMP + H+ + Phosphatidylglycerophosphate (13-methyltetradecanoyl, iso-C15) in the cytosol. isopentadecanoyl-CDPdiacylglycerolsn-glycerol-3-phosphate 3-phosphatidyltransferase (EC 2.7.8.5), encoded by ECP030186711_RS08165 or ECP030186711_RS10845. MetaNetX MNXR28719.
- H2O + Phosphatidylglycerophosphate (13-methyltetradecanoyl, iso-C15) → Phosphatidylglycerol (13-methyltetradecanoyl, iso-C15) + phosphate in the cytosol. isopentadecanoyl-Phosphatidylglycerophosphate phosphohydrolase (EC 3.1.3.27), encoded by ECP030186711_RS02775 or ECP030186711_RS07645. MetaNetX MNXR28725.
- CDP-1,2-diisopentadecanoylglycerol (13-methyl-tetradecanoyl, iso-C15) + L-serine → CMP + H+ + Phosphatidylserine (13-methyl-tetradecanoyl, iso-C15) in the cytosol. isopentadecanoyl-CDPdiacylglycerol-serine O-phosphatidyltransferase (EC 2.7.8.8), encoded by ECP030186711_RS14310. MetaNetX MNXR28686.
- H+ + Phosphatidylserine (13-methyl-tetradecanoyl, iso-C15) → CO2 + Phosphatidylethanolamine (13-methyl-tetradecanoyl, iso-C15) in the cytosol. isopentadecanoyl-phosphatidylserine decarboxylase (EC 4.1.1.65), encoded by ECP030186711_RS23550. MetaNetX MNXR28692.
- Glycerol 3-phosphate + H+ + fa6coa,Iso-C16:0 CoA Isohexadecanoyl-CoA → 1-isohexadecanoyl-sn-glycerol 3-phosphate (14-methyl-pentadecanoyl, iso-C16) + CoA in the cytosol. isohexadecanoyl-glycerol-3-phosphate O-acyltransferase (EC 2.3.1.15), encoded by ECP030186711_RS22850 or (ECP030186711_RS17335 and ECP030186711_RS06590). MetaNetX MNXR28667.
- 1-isohexadecanoyl-sn-glycerol 3-phosphate (14-methyl-pentadecanoyl, iso-C16) + fa6coa,Iso-C16:0 CoA Isohexadecanoyl-CoA → CoA + H+ + 1,2-diisohexadecanoyl-sn-glycerol 3-phosphate (14-methyl-pentadecanoyl, iso-C16) in the cytosol. isohexadecanoyl-1-acylglycerol-3-phosphate O-acyltransferase (EC 2.3.1.51), encoded by ECP030186711_RS17110. MetaNetX MNXR28676.
- CTP + H+ + 1,2-diisohexadecanoyl-sn-glycerol 3-phosphate (14-methyl-pentadecanoyl, iso-C16) → CDP-1,2-diisohexadecanoylglycerol (14-methyl-pentadecanoyl, iso-C16) + Diphosphate in the cytosol. isohexadecanoyl-phosphatidate cytidylyltransferase (EC 2.7.7.41), encoded by ECP030186711_RS01215 or ECP030186711_RS08170. MetaNetX MNXR80506.
- CDP-1,2-diisohexadecanoylglycerol (14-methyl-pentadecanoyl, iso-C16) + Glycerol 3-phosphate → CMP + H+ + Phosphatidylglycerophosphate (14-methylpentadecanoyl, iso-C16) in the cytosol. isohexadecanoyl-CDPdiacylglycerolsn-glycerol-3-phosphate 3-phosphatidyltransferase (EC 2.7.8.5), encoded by ECP030186711_RS08165 or ECP030186711_RS10845. MetaNetX MNXR28721.
- H2O + Phosphatidylglycerophosphate (14-methylpentadecanoyl, iso-C16) → Phosphatidylglycerol (14-methylpentadecanoyl, iso-C16) + phosphate in the cytosol. isohexadecanoyl-Phosphatidylglycerophosphate phosphohydrolase (EC 3.1.3.27), encoded by ECP030186711_RS02775 or ECP030186711_RS07645. MetaNetX MNXR28727.
- CDP-1,2-diisohexadecanoylglycerol (14-methyl-pentadecanoyl, iso-C16) + L-serine → CMP + H+ + Phosphatidylserine (14-methyl-pentadecanoyl, iso-C16) in the cytosol. isohexadecanoyl-CDPdiacylglycerol-serine O-phosphatidyltransferase (EC 2.7.8.8), encoded by ECP030186711_RS14310. MetaNetX MNXR28688.
- H+ + Phosphatidylserine (14-methyl-pentadecanoyl, iso-C16) → CO2 + Phosphatidylethanolamine (14-methyl-pentadecanoyl, iso-C16) in the cytosol. isohexadecanoyl-phosphatidylserine decarboxylase (EC 4.1.1.65), encoded by ECP030186711_RS23550. MetaNetX MNXR28694.
- Glycerol 3-phosphate + fa11coa, Iso-C17:0 CoA Isoheptadecanoyl-CoA → 1-isoheptadecanoyl-sn-glycerol 3-phosphate (15-methyl-hexadecanoyl, iso-C17) + CoA in the cytosol. isoheptadecanoyl-glycerol-3-phosphate O-acyltransferase (EC 2.3.1.15), encoded by ECP030186711_RS22850 or (ECP030186711_RS06590 and ECP030186711_RS17335). MetaNetX MNXR28662.
- 1-isoheptadecanoyl-sn-glycerol 3-phosphate (15-methyl-hexadecanoyl, iso-C17) + fa11coa, Iso-C17:0 CoA Isoheptadecanoyl-CoA → CoA + 1,2-diisoheptadecanoyl-sn-glycerol 3-phosphate (15-methyl-hexadecanoyl, iso-C17) in the cytosol. isoheptadecanoyl-1-acylglycerol-3-phosphate O-acyltransferase (EC 2.3.1.51), encoded by ECP030186711_RS17110. MetaNetX MNXR28672.
- CTP + H+ + 1,2-diisoheptadecanoyl-sn-glycerol 3-phosphate (15-methyl-hexadecanoyl, iso-C17) → CDP-1,2-diisoheptadecanoylglycerol (15-methyl-hexadecanoyl, iso-C17) + Diphosphate in the cytosol. isoheptadecanoyl-phosphatidate cytidylyltransferase (EC 2.7.7.41), encoded by ECP030186711_RS01215 or ECP030186711_RS08170. MetaNetX MNXR80501.
- CDP-1,2-diisoheptadecanoylglycerol (15-methyl-hexadecanoyl, iso-C17) + Glycerol 3-phosphate → CMP + H+ + Phosphatidylglycerophosphate (15-methyl-hexadecanoyl, iso-C17) in the cytosol. isoheptadecanoyl-CDPdiacylglycerolsn-glycerol-3-phosphate 3-phosphatidyltransferase (EC 2.7.8.5), encoded by ECP030186711_RS08165 or ECP030186711_RS10845. MetaNetX MNXR28716.
- H2O + Phosphatidylglycerophosphate (15-methyl-hexadecanoyl, iso-C17) → Phosphatidylglycerol (15-methyl-hexadecanoyl, iso-C17) + phosphate in the cytosol. isoheptadecanoyl-Phosphatidylglycerophosphate phosphohydrolase (EC 3.1.3.27), encoded by ECP030186711_RS02775 or ECP030186711_RS07645. MetaNetX MNXR28722.
- CDP-1,2-diisoheptadecanoylglycerol (15-methyl-hexadecanoyl, iso-C17) + L-serine → CMP + H+ + Phosphatidylserine (15-methyl-hexadecanoyl, iso-C17) in the cytosol. isoheptadecanoyl-CDPdiacylglycerol-serine O-phosphatidyltransferase (EC 2.7.8.8), encoded by ECP030186711_RS14310. MetaNetX MNXR28683.
- H+ + Phosphatidylserine (15-methyl-hexadecanoyl, iso-C17) → CO2 + Phosphatidylethanolamine (15-methyl-hexadecanoyl, iso-C17) in the cytosol. isoheptadecanoyl-phosphatidylserine decarboxylase (EC 4.1.1.65), encoded by ECP030186711_RS23550. MetaNetX MNXR28689.
- Glycerol 3-phosphate + NAD+ ⇌ Dihydroxyacetone phosphate + H+ + NADH in the cytosol. Glycerol-3-Phosphate Dehydrogenase (NAD) (EC 1.1.1.94), encoded by ECP030186711_RS20270. MetaNetX MNXR2438.
- Glycerol 3-phosphate + NADP+ → Dihydroxyacetone phosphate + H+ + NADPH in the cytosol. glycerol-3-phosphate dehydrogenase (NADP) (EC 1.1.1.94), encoded by ECP030186711_RS20270. Rhea 11099; KEGG R00844; MetaNetX MNXR99877.
- Glycerol 3-phosphate + Ubiquinone-8 → Dihydroxyacetone phosphate + Ubiquinol-8 in the cytosol. glycerol-3-phosphate dehydrogenase (ubiquinone-8) (EC 1.1.99.5), encoded by ECP030186711_RS19170 or (ECP030186711_RS12675 and ECP030186711_RS12680). MetaNetX MNXR69074.
- Glycerol 3-phosphate + Menaquinone 8 → Dihydroxyacetone phosphate + Menaquinol 8 in the cytosol. glycerol-3-phosphate dehydrogenase (menaquinone-8) (EC 1.1.99.5), encoded by ECP030186711_RS19170 or (ECP030186711_RS12675 and ECP030186711_RS12680). MetaNetX MNXR26706.
- 2-Demethylmenaquinone 8 + Glycerol 3-phosphate → 2-Demethylmenaquinol 8 + Dihydroxyacetone phosphate in the cytosol. glycerol-3-phosphate dehydrogenase (demethylmenaquinone-8) (EC 1.1.99.5), encoded by ECP030186711_RS19170 or (ECP030186711_RS12680 and ECP030186711_RS12675). MetaNetX MNXR69075.
- FAD + Glycerol 3-phosphate → Dihydroxyacetone phosphate + FADH2 in the cytosol. glycerol 3 phosphate dehydrogenase FAD irreversible, encoded by ECP030186711_RS12680 or ECP030186711_RS19170 or ECP030186711_RS12675.
- CDP-1,2-ditetradecanoylglycerol + L-serine → CMP + H+ + phosphatidylserine (ditetradecanoyl, n-C14:0) in the cytosol. Phosphatidylserine syntase (n-C14:0) (EC 2.7.8.8), encoded by ECP030186711_RS14310. MetaNetX MNXR69813.
- H+ + phosphatidylserine (ditetradecanoyl, n-C14:0) → CO2 + phosphatidylethanolamine (ditetradecanoyl, n-C14:0) in the cytosol. Phosphatidylserine decarboxylase (n-C14:0) (EC 4.1.1.65), encoded by ECP030186711_RS23550. MetaNetX MNXR69802.
- ATP + CoA + Pimelate → AMP + Pimeloyl-CoA + Diphosphate in the cytosol. 6-carboxyhexanoate-CoA ligase (EC 6.2.1.14), no gene assigned. MetaNetX MNXR1141.
- 1,2-Diacyl-sn-glycerol (didodecanoyl, n-C12:0) + ATP → ADP + H+ + 1,2-didodecanoyl-sn-glycerol 3-phosphate in the cytosol. diacylglycerol kinase (n-C12:0) (EC 2.7.1.107), encoded by ECP030186711_RS22855. MetaNetX MNXR94179.
- 1,2-Diacyl-sn-glycerol (ditetradecanoyl, n-C14:0) + ATP → ADP + H+ + 1,2-ditetradecanoyl-sn-glycerol 3-phosphate in the cytosol. diacylglycerol kinase (n-C14:0) (EC 2.7.1.107), encoded by ECP030186711_RS22855. MetaNetX MNXR94180.
- 1,2-Diacyl-sn-glycerol (ditetradec-7-enoyl, n-C14:1) + ATP → ADP + H+ + 1,2-ditetradec-7-enoyl-sn-glycerol 3-phosphate in the cytosol. diacylglycerol kinase (n-C14:1) (EC 2.7.1.107), encoded by ECP030186711_RS22855. MetaNetX MNXR94181.
- 1,2-Diacyl-sn-glycerol (dihexadecanoyl, n-C16:0) + ATP → ADP + H+ + 1,2-dihexadecanoyl-sn-glycerol 3-phosphate in the cytosol. diacylglycerol kinase (n-C16:0) (EC 2.7.1.107), encoded by ECP030186711_RS22855. MetaNetX MNXR82117.
- 1,2-Diacyl-sn-glycerol (dihexadec-9-enoyl, n-C16:1) + ATP → ADP + H+ + 1,2-dihexadec-9-enoyl-sn-glycerol 3-phosphate in the cytosol. diacylglycerol kinase (n-C16:1) (EC 2.7.1.107), encoded by ECP030186711_RS22855. MetaNetX MNXR94182.
- 1,2-Diacyl-sn-glycerol (dioctadecanoyl, n-C18:0) + ATP → ADP + H+ + 1,2-dioctadecanoyl-sn-glycerol 3-phosphate in the cytosol. diacylglycerol kinase (n-C18:0) (EC 2.7.1.107), encoded by ECP030186711_RS22855. MetaNetX MNXR94183.
- 1,2-Diacyl-sn-glycerol (dioctadec-11-enoyl, n-C18:1) + ATP → ADP + H+ + 1,2-dioctadec-11-enoyl-sn-glycerol 3-phosphate in the cytosol. diacylglycerol kinase (n-C18:1) (EC 2.7.1.107), encoded by ECP030186711_RS22855. MetaNetX MNXR94184.
- sn-Glycero-3-phosphocholine + H2O → Choline + Glycerol 3-phosphate + H+ in the cytosol. Glycerophosphodiester Phosphodiesterase (Glycerophosphocholine) (EC 3.1.4.2, 3.1.4.46), encoded by ECP030186711_RS19285 or ECP030186711_RS12665. Rhea 16064; KEGG R01030; MetaNetX MNXR100410.
- 1,2-Dianteisoheptadecanoyl-sn-glycerol + ATP → ADP + H+ + 1,2-dianteisoheptadecanoyl-sn-glycerol 3-phosphate (14-methyl-hexadecanoyl, anteiso-C17) in the cytosol. anteisoheptadecanoyl-Diacylglycerol kinase (EC 2.7.1.107), encoded by ECP030186711_RS22855. MetaNetX MNXR28711.
- 1,2-Dianteisopentadecanoyl-sn-glycerol + ATP → ADP + H+ + 1,2-dianteisopentadecanoyl-sn-glycerol 3-phosphate (12-methyl-tetradecanoyl, anteiso-C15) in the cytosol. anteisopentadecanoyl-Diacylglycerol kinase (EC 2.7.1.107), encoded by ECP030186711_RS22855. MetaNetX MNXR28714.
- 1,2-Diisoheptadecanoyl-sn-glycerol + ATP → ADP + H+ + 1,2-diisoheptadecanoyl-sn-glycerol 3-phosphate (15-methyl-hexadecanoyl, iso-C17) in the cytosol. isoheptadecanoyl-Diacylglycerol kinase (EC 2.7.1.107), encoded by ECP030186711_RS22855. MetaNetX MNXR28710.
- 1,2-Diisohexadecanoyl-sn-glycerol + ATP → ADP + H+ + 1,2-diisohexadecanoyl-sn-glycerol 3-phosphate (14-methyl-pentadecanoyl, iso-C16) in the cytosol. isohexadecanoyl-Diacylglycerol kinase (EC 2.7.1.107), encoded by ECP030186711_RS22855. MetaNetX MNXR28715.
- 1,2-Diisopentadecanoyl-sn-glycerol + ATP → ADP + H+ + 1,2-diisopentadecanoyl-sn-glycerol 3-phosphate (13-methyl-tetradecanoyl, iso-C15) in the cytosol. isopentadecanoyl-Diacylglycerol kinase (EC 2.7.1.107), encoded by ECP030186711_RS22855. MetaNetX MNXR28713.
- 1,2-Diisotetradecanoyl-sn-glycerol + ATP → ADP + H+ + 1,2-diisotetradecanoyl-sn-glycerol 3-phosphate (12-methyl-tridecanoyl, iso-C14) in the cytosol. isotetradecanoyl-Diacylglycerol kinase (EC 2.7.1.107), encoded by ECP030186711_RS22855. MetaNetX MNXR28712.
- 1-Acyl-sn-glycero-3-phosphoethanolamine (n-C12:0) + H2O → laurate + sn-Glycero-3-phosphoethanolamine + H+ in the cytosol. Lysophospholipase L1 (2-acylglycerophosphoethanolamine, n-C12:0) (EC 3.1.1.5), encoded by ECP030186711_RS21545. MetaNetX MNXR94194.
- sn-Glycero-3-phosphoethanolamine + H2O → Ethanolamine + Glycerol 3-phosphate + H+ in the cytosol. Glycerophosphodiester phosphodiesterase (Glycerophosphoethanolamine) (EC 3.1.4.46), encoded by ECP030186711_RS19285 or ECP030186711_RS12665. MetaNetX MNXR2803.
- 1-Acyl-sn-glycero-3-phosphoethanolamine (n-C14:0) + H2O → sn-Glycero-3-phosphoethanolamine + H+ + tetradecanoate (n-C14:0) in the cytosol. Lysophospholipase L1 (2-acylglycerophosphoethanolamine, n-C14:0) (EC 3.1.1.5), encoded by ECP030186711_RS21545. MetaNetX MNXR3277.
- 1-Acyl-sn-glycero-3-phosphoethanolamine (n-C14:1) + H2O → sn-Glycero-3-phosphoethanolamine + H+ + tetradecenoate (n-C14:1) in the cytosol. Lysophospholipase L1 (2-acylglycerophosphoethanolamine, n-C14:1) (EC 3.1.1.5), encoded by ECP030186711_RS21545. MetaNetX MNXR94195.
- 1-Acyl-sn-glycero-3-phosphoethanolamine (n-C16:0) + H2O → sn-Glycero-3-phosphoethanolamine + H+ + Hexadecanoate (n-C16:0) in the cytosol. Lysophospholipase L1 (2-acylglycerophosphoethanolamine, n-C16:0) (EC 3.1.1.5), encoded by ECP030186711_RS21545. MetaNetX MNXR3279.
- 1-Acyl-sn-glycero-3-phosphoethanolamine (n-C16:1) + H2O → sn-Glycero-3-phosphoethanolamine + H+ + Hexadecenoate (n-C16:1) in the cytosol. Lysophospholipase L1 (2-acylglycerophosphoethanolamine, n-C16:1) (EC 3.1.1.5), encoded by ECP030186711_RS21545. MetaNetX MNXR94196.
- 1-Acyl-sn-glycero-3-phosphoethanolamine (n-C18:0) + H2O → sn-Glycero-3-phosphoethanolamine + H+ + octadecanoate (n-C18:0) in the cytosol. Lysophospholipase L1 (2-acylglycerophosphoethanolamine, n-C18:0) (EC 3.1.1.5), encoded by ECP030186711_RS21545. MetaNetX MNXR80382.
- 1-Acyl-sn-glycero-3-phosphoethanolamine (n-C18:1) + H2O → sn-Glycero-3-phosphoethanolamine + H+ + octadecenoate (n-C18:1) in the cytosol. Lysophospholipase L1 (2-acylglycerophosphoethanolamine, n-C18:1) (EC 3.1.1.5), encoded by ECP030186711_RS21545. MetaNetX MNXR80383.
- 1-Acyl-sn-glycero-3-phosphoglycerol (n-C12:0) + H2O → laurate + Glycerophosphoglycerol + H+ in the cytosol. Lysophospholipase L1 (2-acylglycerophosphoglycerol, n-C12:0) (EC 3.1.1.5), encoded by ECP030186711_RS21545. MetaNetX MNXR94197.
- Glycerophosphoglycerol + H2O → Glycerol 3-phosphate + Glycerol + H+ in the cytosol. Glycerophosphodiester phosphodiesterase (Glycerophosphoglycerol) (EC 3.1.4.46), encoded by ECP030186711_RS19285 or ECP030186711_RS12665. MetaNetX MNXR69183.
- 1-Acyl-sn-glycero-3-phosphoglycerol (n-C14:0) + H2O → Glycerophosphoglycerol + H+ + tetradecanoate (n-C14:0) in the cytosol. Lysophospholipase L1 (2-acylglycerophosphoglycerol, n-C14:0) (EC 3.1.1.5), encoded by ECP030186711_RS21545. MetaNetX MNXR94198.
- 1-Acyl-sn-glycero-3-phosphoglycerol (n-C14:1) + H2O → Glycerophosphoglycerol + H+ + tetradecenoate (n-C14:1) in the cytosol. Lysophospholipase L1 (2-acylglycerophosphoglycerol, n-C14:1) (EC 3.1.1.5), encoded by ECP030186711_RS21545. MetaNetX MNXR94199.
- 1-Acyl-sn-glycero-3-phosphoglycerol (n-C16:0) + H2O → Glycerophosphoglycerol + H+ + Hexadecanoate (n-C16:0) in the cytosol. Lysophospholipase L1 (2-acylglycerophosphoglycerol, n-C16:0) (EC 3.1.1.5), encoded by ECP030186711_RS21545. MetaNetX MNXR94200.
- 1-Acyl-sn-glycero-3-phosphoglycerol (n-C16:1) + H2O → Glycerophosphoglycerol + H+ + Hexadecenoate (n-C16:1) in the cytosol. Lysophospholipase L1 (2-acylglycerophosphoglycerol, n-C16:1) (EC 3.1.1.5), encoded by ECP030186711_RS21545. MetaNetX MNXR94201.
- 1-Acyl-sn-glycero-3-phosphoglycerol (n-C18:0) + H2O → Glycerophosphoglycerol + H+ + octadecanoate (n-C18:0) in the cytosol. Lysophospholipase L1 (2-acylglycerophosphoglycerol, n-C18:0) (EC 3.1.1.5), encoded by ECP030186711_RS21545. MetaNetX MNXR94202.
- 1-Acyl-sn-glycero-3-phosphoglycerol (n-C18:1) + H2O → Glycerophosphoglycerol + H+ + octadecenoate (n-C18:1) in the cytosol. Lysophospholipase L1 (2-acylglycerophosphoglycerol, n-C18:1) (EC 3.1.1.5), encoded by ECP030186711_RS21545. MetaNetX MNXR69346.
- 2-dodecanoyl-sn-glycerol 3-phosphate + H2O → laurate + Glycerol 3-phosphate + 2 H+ in the cytosol. Lysophospholipase L2 (2-acylglycerophosphotidate, n-C12:0) (EC 3.1.1.5), encoded by ECP030186711_RS21545. MetaNetX MNXR69347.
- 2-tetradecanoyl-sn-glycerol 3-phosphate + H2O → Glycerol 3-phosphate + 2 H+ + tetradecanoate (n-C14:0) in the cytosol. Lysophospholipase L2 (2-acylglycerophosphotidate, n-C14:0) (EC 3.1.1.5), encoded by ECP030186711_RS21545. MetaNetX MNXR69348.
- 2-tetradec-7-enoyl-sn-glycerol 3-phosphate + H2O → Glycerol 3-phosphate + 2 H+ + tetradecenoate (n-C14:1) in the cytosol. Lysophospholipase L2 (2-acylglycerophosphotidate, n-C14:1) (EC 3.1.1.5), encoded by ECP030186711_RS21545. MetaNetX MNXR69349.
- 2-hexadecanoyl-sn-glycerol 3-phosphate + H2O → Glycerol 3-phosphate + 2 H+ + Hexadecanoate (n-C16:0) in the cytosol. Lysophospholipase L2 (2-acylglycerophosphotidate, n-C16:0) (EC 3.1.1.5), encoded by ECP030186711_RS21545. MetaNetX MNXR83224.
- 2-hexadec-9-enoyl-sn-glycerol 3-phosphate + H2O → Glycerol 3-phosphate + 2 H+ + Hexadecenoate (n-C16:1) in the cytosol. Lysophospholipase L2 (2-acylglycerophosphotidate, n-C16:1) (EC 3.1.1.5), encoded by ECP030186711_RS21545. MetaNetX MNXR80385.
- 2-octadecanoyl-sn-glycerol 3-phosphate + H2O → Glycerol 3-phosphate + 2 H+ + octadecanoate (n-C18:0) in the cytosol. Lysophospholipase L2 (2-acylglycerophosphotidate, n-C18:0) (EC 3.1.1.5), encoded by ECP030186711_RS21545. MetaNetX MNXR83225.
- 2-octadec-11-enoyl-sn-glycerol 3-phosphate + H2O → Glycerol 3-phosphate + 2 H+ + octadecenoate (n-C18:1) in the cytosol. Lysophospholipase L2 (2-acylglycerophosphotidate, n-C18:1) (EC 3.1.1.5), encoded by ECP030186711_RS21545. MetaNetX MNXR69352.
- 2-Acyl-sn-glycero-3-phosphoethanolamine (n-C12:0) + H2O → laurate + sn-Glycero-3-phosphoethanolamine + H+ in the cytosol. Lysophospholipase L2 (2-acylglycerophosphoethanolamine, n-C12:0) (EC 3.1.1.5), encoded by ECP030186711_RS21545. MetaNetX MNXR94217.
- 2-Acyl-sn-glycero-3-phosphoethanolamine (n-C14:0) + H2O → sn-Glycero-3-phosphoethanolamine + H+ + tetradecanoate (n-C14:0) in the cytosol. Lysophospholipase L2 (2-acylglycerophosphoethanolamine, n-C14:0) (EC 3.1.1.5), encoded by ECP030186711_RS21545. MetaNetX MNXR3312.
- 2-Acyl-sn-glycero-3-phosphoethanolamine (n-C14:1) + H2O → sn-Glycero-3-phosphoethanolamine + H+ + tetradecenoate (n-C14:1) in the cytosol. Lysophospholipase L2 (2-acylglycerophosphoethanolamine, n-C14:1) (EC 3.1.1.5), encoded by ECP030186711_RS21545. MetaNetX MNXR94218.
- 2-Acyl-sn-glycero-3-phosphoethanolamine (n-C16:0) + H2O → sn-Glycero-3-phosphoethanolamine + H+ + Hexadecanoate (n-C16:0) in the cytosol. Lysophospholipase L2 (2-acylglycerophosphoethanolamine, n-C16:0) (EC 3.1.1.5), encoded by ECP030186711_RS21545. MetaNetX MNXR69370.
- 2-Acyl-sn-glycero-3-phosphoethanolamine (n-C16:1) + H2O → sn-Glycero-3-phosphoethanolamine + H+ + Hexadecenoate (n-C16:1) in the cytosol. Lysophospholipase L2 (2-acylglycerophosphoethanolamine, n-C16:1) (EC 3.1.1.5), encoded by ECP030186711_RS21545. MetaNetX MNXR94219.
- 2-Acyl-sn-glycero-3-phosphoethanolamine (n-C18:0) + H2O → sn-Glycero-3-phosphoethanolamine + H+ + octadecanoate (n-C18:0) in the cytosol. Lysophospholipase L2 (2-acylglycerophosphoethanolamine, n-C18:0) (EC 3.1.1.5), encoded by ECP030186711_RS21545. MetaNetX MNXR69371.
- 2-Acyl-sn-glycero-3-phosphoethanolamine (n-C18:1) + H2O → sn-Glycero-3-phosphoethanolamine + H+ + octadecenoate (n-C18:1) in the cytosol. Lysophospholipase L2 (2-acylglycerophosphoethanolamine, n-C18:1) (EC 3.1.1.5), encoded by ECP030186711_RS21545. MetaNetX MNXR94220.
- 2-Acyl-sn-glycero-3-phosphoglycerol (n-C12:0) + H2O → laurate + Glycerophosphoglycerol + H+ in the cytosol. Lysophospholipase L2 (2-acylglycerophosphoglycerol, n-C12:0) (EC 3.1.1.5), encoded by ECP030186711_RS21545. MetaNetX MNXR94221.
- 2-Acyl-sn-glycero-3-phosphoglycerol (n-C14:0) + H2O → Glycerophosphoglycerol + H+ + tetradecanoate (n-C14:0) in the cytosol. Lysophospholipase L2 (2-acylglycerophosphoglycerol, n-C14:0) (EC 3.1.1.5), encoded by ECP030186711_RS21545. MetaNetX MNXR94222.
- 2-Acyl-sn-glycero-3-phosphoglycerol (n-C14:1) + H2O → Glycerophosphoglycerol + H+ + tetradecenoate (n-C14:1) in the cytosol. Lysophospholipase L2 (2-acylglycerophosphoglycerol, n-C14:1) (EC 3.1.1.5), encoded by ECP030186711_RS21545. MetaNetX MNXR94223.
- 2-Acyl-sn-glycero-3-phosphoglycerol (n-C16:0) + H2O → Glycerophosphoglycerol + H+ + Hexadecanoate (n-C16:0) in the cytosol. Lysophospholipase L2 (2-acylglycerophosphoglycerol, n-C16:0) (EC 3.1.1.5), encoded by ECP030186711_RS21545. MetaNetX MNXR94224.
- 2-Acyl-sn-glycero-3-phosphoglycerol (n-C16:1) + H2O → Glycerophosphoglycerol + H+ + Hexadecenoate (n-C16:1) in the cytosol. Lysophospholipase L2 (2-acylglycerophosphoglycerol, n-C16:1) (EC 3.1.1.5), encoded by ECP030186711_RS21545. MetaNetX MNXR94225.
- 2-Acyl-sn-glycero-3-phosphoglycerol (n-C18:0) + H2O → Glycerophosphoglycerol + H+ + octadecanoate (n-C18:0) in the cytosol. Lysophospholipase L2 (2-acylglycerophosphoglycerol, n-C18:0) (EC 3.1.1.5), encoded by ECP030186711_RS21545. MetaNetX MNXR94226.
- 2-Acyl-sn-glycero-3-phosphoglycerol (n-C18:1) + H2O → Glycerophosphoglycerol + H+ + octadecenoate (n-C18:1) in the cytosol. Lysophospholipase L2 (2-acylglycerophosphoglycerol, n-C18:1) (EC 3.1.1.5), encoded by ECP030186711_RS21545. MetaNetX MNXR94227.

Subsystem: Glycerophospholipid metabolism